AGORA2 Lactobacillus casei 12A: Heme synthesis
Organism: Lactobacillus casei 12A
6 reactions and 1 gene.
Reactions are grouped by the subsystem they have in other AGORA2 strains.

1. Ferrochelatase, Cytosol
   Fe2+ + Protoporphyrin => 2 H+ + Protoheme  (cytoplasm)
   Genes: P258_RS0111910

2. glutamate-1-semialdehyde aminotransferase, EC 5.4.3.8
   L-Glutamate 1-semialdehyde <=> 5-Amino-4-oxopentanoate  (cytoplasm)

3. Porphobilinogen Synthase, EC 4.2.1.24
   2 5-Amino-4-oxopentanoate => 2 H2O + H+ + Porphobilinogen  (cytoplasm)

4. Hydroxymethylbilane Synthase, EC 2.5.1.61, 4.3.1.8
   H2O + 4 Porphobilinogen => Hydroxymethylbilane + 4 Ammonium  (cytoplasm)

5. Uroporphyrinogen-Iii Synthase, EC 4.2.1.75
   Hydroxymethylbilane => H2O + Uroporphyrinogen III  (cytoplasm)

6. Uroporphyrinogen Decarboxylase (Uroporphyrinogen Iii), EC 4.1.1.37
   4 H+ + Uroporphyrinogen III => 4 CO2 + Coproporphyrinogen III  (cytoplasm)